Sbicolor_v3.1.1_model (samseaver/Biochem_Informed_Mechanistic_Gradient_Opt): Vitamin B6 metabolism
Organism: an organism or community that the file does not name
10 reactions and 2 genes.
The model file names no subsystems; reactions are grouped by the subsystem or pathway that their identifiers have in BiGG, VMH, KEGG or MetaCyc, so a group may be only a fragment of its pathway.

reaction | equation | compartment | EC | gene rule | PMID
ATP:pyridoxal 5'-phosphotransferase | ATP + Pyridoxal -> ADP + Pyridoxal phosphate + H+ | stroma | 2.7.1.35 | Sobic.008G156300 | -
ATP:pyridoxal 5'-phosphotransferase | ADP + Pyridoxal phosphate + H+ -> ATP + Pyridoxal | stroma | 2.7.1.35 | Sobic.008G156300 | -
Pyridoxine:NADP+ 4-oxidoreductase | NADPH + H+ + Pyridoxal -> NADP + Pyridoxol | stroma | 1.1.1.65 | Sobic.001G193700 | -
Pyridoxine:NADP+ 4-oxidoreductase | NADP + Pyridoxol -> NADPH + H+ + Pyridoxal | stroma | 1.1.1.65 | Sobic.001G193700 | -
ATP:pyridoxal 5'-phosphotransferase | ATP + Pyridoxol -> ADP + H+ + Pyridoxine phosphate | stroma | 2.7.1.-, 2.7.1.35 | Sobic.008G156300 | -
Pyridoxine 5-phosphate:oxygen oxidoreductase (deaminating) | O2 + Pyridoxine phosphate -> Pyridoxal phosphate + H2O2 | stroma | 1.4.3.5 | - | -
ATP:pyridoxal 5'-phosphotransferase | ADP + H+ + Pyridoxine phosphate -> ATP + Pyridoxol | stroma | 2.7.1.-, 2.7.1.35 | Sobic.008G156300 | -
Pyridoxamine-5'-phosphate:oxygen oxidoreductase (deaminating) | H2O + O2 + Pyridoxamine phosphate -> NH3 + Pyridoxal phosphate + H2O2 | stroma | 1.4.3.5 | - | -
ATP:pyridoxal 5'-phosphotransferase | ATP + PM -> ADP + H+ + Pyridoxamine phosphate | stroma | 2.7.1.35 | Sobic.008G156300 | -
ATP:pyridoxal 5'-phosphotransferase | ADP + H+ + Pyridoxamine phosphate -> ATP + PM | stroma | 2.7.1.35 | Sobic.008G156300 | -